Pathway: Cationic antimicrobial peptide (CAMP) resistance - Coxiella endosymbiont of Amblyomma americanum
KEGG pathway cea01503
Organism: Coxiella endosymbiont of Amblyomma americanum (Prokaryotes > Bacteria > other Gammaproteobacteria > Coxiella)
The steps and any description are KEGG's general ones. This genome's genes are matched to them by orthology.
Class: Human Diseases > Drug resistance: antimicrobial

Cationic antimicrobial peptides (CAMPs) play an important role in host defense against microbial infection and are key components of the innate immune response. These are found among all classes of life ranging from prokaryotes to humans. In addition to the natural peptides, thousands of synthetic variants have been produced. CAMPs weaken the integrity of the bacterial inner and outer membranes and subsequently kill bacterial cells. On the other hand, bacteria have developed a number of mechanisms against CAMPs. These resistance mechanisms include decreased affinity to CAMPs by substitution of anionic cell surface constituents with cationic molecules; biosynthesis and crosslinking of cell envelope components; external trapping mechanisms that bind or neutralize the CAMPs by direct secretion of proteins, or the release of CAMPs binding molecules from the host cell surface; membrane efflux pumps; and production of peptidases.

## Interactions and regulation (reference wiring, genes placed by orthology)
- Key: -> activation, -| inhibition, => induced expression, =| repressed expression, --- binding, -+- dissociation, ..> indirect effect, -/- lost interaction, ... state change.
- Z664_00925 [lpxA] -> KDO2-lipid A

## Genes
- Z664_01150: endopeptidase [K04771; EC 3.4.21.107]
- Z664_00925: UDP-N-acetylglucosamine acyltransferase [K00677; EC 2.3.1.129]
